3-methylbutanol biosynthesis (engineered) in an organism or community that the file does not name
Subsystem of MAG9 (Sahak212/metabolic_models), a genome-scale metabolic model of an organism or community that the file does not name. It holds 25 reactions and 7 genes.

1. Ethanol:NAD+ oxidoreductase (rxn00543_c0), EC 1.1.1.1
   NAD + Ethanol <=> H+ + NADH + Acetaldehyde  (cytosol)
   Genes: contig_201_pilon_pilon_262168_263319
   KEGG R00754; MetaNetX MNXR95725

2. (2R,3S)-3-methylmalate:NAD+ oxidoreductase (rxn00735_c0), EC 1.1.1.85
   NAD + D-erythro-3-Methylmalate => CO2 + NADH + 2-Oxobutyrate  (cytosol)
   Genes: contig_422_pilon_pilon_134615_135616
   KEGG R00994; MetaNetX MNXR106779

3. Glycerol:NAD+ oxidoreductase (rxn00763_c0), EC 1.1.1.1
   NAD + Glycerol <=> H+ + NADH + D-Glyceraldehyde  (cytosol)
   Genes: contig_201_pilon_pilon_262168_263319
   KEGG R01036; MetaNetX MNXR95709

4. acetyl-CoA:3-methyl-2-oxobutanoate C-acetyltransferase (thioester-hydrolysing, carboxymethyl-forming) (rxn00902_c0), EC 2.3.3.13, 4.1.3.12
   H2O + Acetyl-CoA + 3-Methyl-2-oxobutanoate => H+ + CoA + 2-Isopropylmalate  (cytosol)
   Genes: contig_201_pilon_pilon_316967_318082 or contig_422_pilon_pilon_131338_132843 or contig_422_pilon_pilon_135709_137262
   KEGG R01213; MetaNetX MNXR100879

5. 2-Isopropylmalate hydro-lyase (rxn02789_c0), EC 4.2.1.33
   2-Isopropylmalate <=> H2O + 2-Isopropylmaleate  (cytosol)
   Genes: contig_422_pilon_pilon_132861_134117 and contig_422_pilon_pilon_134134_134643
   KEGG R03968; MetaNetX MNXR100826

6. 3-Isopropylmalate hydro-lyase (rxn02811_c0), EC 4.2.1.33
   3-Isopropylmalate <=> H2O + 2-Isopropylmaleate  (cytosol)
   Genes: contig_422_pilon_pilon_132861_134117 and contig_422_pilon_pilon_134134_134643
   KEGG R04001; MetaNetX MNXR100827

7. 3-isopropylmalate dehydratase (rxn12193_c0), EC 4.2.1.33
   2-Isopropylmalate <=> 3-Isopropylmalate  (cytosol)
   Genes: contig_422_pilon_pilon_132861_134117 and contig_422_pilon_pilon_134134_134643
   KEGG R10170; MetaNetX MNXR113536

8. 3-Isopropylmalate:NAD+ oxidoreductase (rxn03062_c0), EC 1.1.1.85
   NAD + 3-Isopropylmalate <=> H+ + NADH + 2-isopropyl-3-oxosuccinate  (cytosol)
   Genes: contig_422_pilon_pilon_134615_135616
   KEGG R04426; MetaNetX MNXR100878

9. 3-isopropylmalate dehydrogenase (rxn11245_c0), EC 1.1.1.85
   NAD + 3-Isopropylmalate => CO2 + NADH + 4MOP  (cytosol)
   Genes: contig_422_pilon_pilon_134615_135616
   KEGG R10052; MetaNetX MNXR113436

10. Retinol:NAD+ oxidoreductase (rxn01530_c0), EC 1.1.1.1
   NAD + Retinol <=> H+ + NADH + Retinal  (cytosol)
   Genes: contig_201_pilon_pilon_262168_263319
   KEGG R02124; MetaNetX MNXR103439

11. Propane-1,3-diol:NAD+ 1-oxidoreductase (rxn01710_c0), EC 1.1.1.202
   H+ + NADH + Propanal <=> NAD + Optal  (cytosol)
   Genes: contig_201_pilon_pilon_262168_263319
   KEGG R02377; MetaNetX MNXR95727

12. Phenylethylalcohol:NAD+ oxidoreductase (rxn01902_c0), EC 1.1.1.1
   NAD + 2-phenylethanol <=> H+ + NADH + alpha-Tolualdehyde  (cytosol)
   Genes: contig_201_pilon_pilon_262168_263319
   KEGG R02611; MetaNetX MNXR95722

13. (3S)-3-Methyl-2-oxopentanoate carboxy-lyase (rxn02748_c0), EC 4.1.1.72
   H+ + 3MOP => CO2 + 2-Methylbutanal  (cytosol)
   KEGG R03894; MetaNetX MNXR94925

14. 4-Hydroxyphenylethanol:NAD+ oxidoreductase (rxn02996_c0), EC 1.1.1.1
   NAD + Tyrosol <=> H+ + NADH + 4-Hydroxyphenylacetaldehyde  (cytosol)
   Genes: contig_201_pilon_pilon_262168_263319
   KEGG R04304; MetaNetX MNXR108795

15. rxn03282 (rxn03282_c0), EC 1.1.1.1
   NAD + 5beta-Cholestane-3alpha,7alpha,26-triol <=> H+ + NADH + 3alpha,7alpha-Dihydroxy-5beta-cholestan-26-al  (cytosol)
   Genes: contig_201_pilon_pilon_262168_263319
   KEGG R04805; MetaNetX MNXR109129

16. 3,4-Dihydroxyphenylethyleneglycol:NAD+ oxidoreductase (rxn03333_c0), EC 1.1.1.1
   NAD + 3,4-Dihydroxyphenylethyleneglycol <=> H+ + NADH + 3,4-Dihydroxymandelaldehyde  (cytosol)
   Genes: contig_201_pilon_pilon_262168_263319
   KEGG R04880; MetaNetX MNXR94833

17. 3-Methylbutanol:NAD(P) oxidoreductase (rxn03955_c0), EC 1.1.1.1
   NAD + Isoamyl alcohol <=> H+ + NADH + 3-Methylbutanal  (cytosol)
   Genes: contig_201_pilon_pilon_262168_263319
   MetaNetX MNXR95720

18. 1-hydroxymethylnaphthalene:NAD+ oxidoreductase (rxn04726_c0), EC 1.1.1.1
   NAD + 1-Naphthalenemethanol <=> H+ + NADH + 1-Naphthaldehyde  (cytosol)
   Genes: contig_201_pilon_pilon_262168_263319
   KEGG R06917; MetaNetX MNXR110642

19. (2-naphthyl)methanol:NAD+ oxidoreductase (rxn04736_c0), EC 1.1.1.1
   NAD + (2-Naphthyl)methanol <=> H+ + NADH + 2-Naphthaldehyde  (cytosol)
   Genes: contig_201_pilon_pilon_262168_263319
   KEGG R06927; MetaNetX MNXR110652

20. Trichloroethanol:NAD+ oxidoreductase (rxn04908_c0), EC 1.1.1.1
   H+ + NADH + Chloral hydrate => H2O + NAD + Trichloroethanol  (cytosol)
   Genes: contig_201_pilon_pilon_262168_263319
   KEGG R07105; MetaNetX MNXR110813

21. alcophosphamide:NAD+ oxidoreductase (rxn11809_c0), EC 1.1.1.1
   H+ + NADH + Aldophosphamide <=> NAD + Alcophosphamide  (cytosol)
   Genes: contig_201_pilon_pilon_262168_263319
   KEGG R08281; MetaNetX MNXR111836

22. 2-phenyl-1,3-propanediol monocarbamate:NAD+ oxidoreductase (rxn11834_c0), EC 1.1.1.1
   NAD + 2-Phenyl-1,3-propanediol monocarbamate <=> H+ + NADH + 3-Carbamoyl-2-phenylpropionaldehyde  (cytosol)
   Genes: contig_201_pilon_pilon_262168_263319
   KEGG R08306; MetaNetX MNXR111858

23. 4-hydroxy-5-phenyltetrahydro-1,3-oxazin-2-one:NAD+ oxidoreductase (rxn11838_c0), EC 1.1.1.1
   NAD + 4-Hydroxy-5-phenyltetrahydro-1,3-oxazin-2-one <=> H+ + NADH + 5-Phenyl-1,3-oxazinane-2,4-dione  (cytosol)
   Genes: contig_201_pilon_pilon_262168_263319
   KEGG R08310; MetaNetX MNXR111862

24. trans-3-Chloro-2-propene-1-ol:NAD+ oxidoreductase (rxn14054_c0), EC 1.1.1.1
   NAD + trans-3-Chloro-2-propene-1-ol <=> H+ + NADH + 3-Chloroallyl aldehyde  (cytosol)
   Genes: contig_201_pilon_pilon_262168_263319
   KEGG R05233; MetaNetX MNXR109409

25. cis-3-Chloro-2-propene-1-ol:NAD+ oxidoreductase (rxn14089_c0), EC 1.1.1.1
   NAD + cis-3-Chloro-2-propene-1-ol <=> H+ + NADH + cis-3-Chloroallyl aldehyde  (cytosol)
   Genes: contig_201_pilon_pilon_262168_263319
   KEGG R05234; MetaNetX MNXR109410